Ascorbate and aldarate metabolism in Ralstonia solanacearum CFBP2957
Subsystem of Path2Models BMID000000140953, a genome-scale metabolic model of Ralstonia solanacearum CFBP2957. It holds 6 reactions and 6 genes.
The model assigns no subsystems; reactions are grouped by the KEGG pathway of their KEGG reaction, so a group may be only a fragment of its pathway. Arrows are two-way because the pipeline did not curate directions.

1. 2,5-dioxopentanoate:NADP+ 5-oxidoreductase, EC 1.2.1.-, 1.2.1.26, 1.2.1.3
   H2O + NADP(+) + 2,5-dioxopentanoate <=> 2 H(+) + 2-oxoglutarate + NADPH  (intracellular)
   Genes: RCFBP_10309 or RCFBP_11081 or RCFBP_21293

2. R07671, EC 2.7.1.69
   ascorbate + Protein N(pi)-phospho-L-histidine <=> Protein histidine + L-ascorbate-6-phosphate  (intracellular)
   Genes: RCFBP_21141

3. D-Glucarate hydro-lyase, EC 4.2.1.40
   H2O + 5-dehydro-4-deoxy-D-glucarate(2-) <=> D-glucarate  (intracellular)
   Genes: RCFBP_20395

4. D-glucarate hydro-lyase, EC 4.2.1.40
   H2O + 2-dehydro-3-deoxy-D-glucarate(2-) <=> D-glucarate  (intracellular)
   Genes: RCFBP_20395

5. D-Glucuronolactone:NAD+ oxidoreductase, EC 1.2.1.3
   3 H(+) + NADH(2-) + D-glucarate <=> D-glucurono-6,3-lactone + 2 H2O + NAD(+)  (intracellular)
   Genes: RCFBP_10309 or RCFBP_11081 or RCFBP_21293

6. UDP-glucose:NAD+ 6-oxidoreductase, EC 1.1.1.22
   H2O + UDP-D-glucose(2-) + 2 NAD(+) <=> 3 H(+) + 2 NADH(2-) + UDP-alpha-D-glucuronate(3-)  (intracellular)
   Genes: RCFBP_20568

Genes: RCFBP_20568, RCFBP_10309, RCFBP_11081, RCFBP_21293, RCFBP_21141, RCFBP_20395